The Consensus Genome-Scale Metabolic Model of Yeast (hongzhonglu/digital_cell_course): Sphingolipid metabolism
Organism: Saccharomyces cerevisiae S288C
82 reactions and 11 genes.

reaction | equation | compartment | EC | gene rule | PMID
r_0041: 3-dehydrosphinganine reductase | 3-ketosphinganine + H+ + NADPH → NADP(+) + sphinganine | endoplasmic reticulum | 1.1.1.102 | TSC10 [YBR265W] | 18296751, 9804843
r_0340: dihydroceramidase | lignoceric acid + sphinganine ⇌ ceramide-1 (C24) + H2O | endoplasmic reticulum | 3.5.1.- | YDC1 [YPL087W] | 10900202, 18296751
r_0259: ceramide-1 hydroxylase (24C) | ceramide-1 (C24) + H+ + NADPH + oxygen → ceramide-2 (C24) + H2O + NADP(+) | endoplasmic reticulum | 1.-.-.- | SUR2 [YDR297W] | 18296751, 9368039
r_0267: ceramide-3 synthase (24C) | ceramide-2 (C24) + H+ + NADPH + oxygen → ceramide-3 (C24) + H2O + NADP(+) | endoplasmic reticulum | 1.-.-.- | SCS7 [YMR272C] | 18296751, 9368039
r_0269: ceramide-4 synthase (24C) | ceramide-3 (C24) + H+ + NADPH + oxygen → ceramide-4 (C24) + H2O + NADP(+) | endoplasmic reticulum | 1.-.-.- | SCS7 [YMR272C] | 18296751, 9368039
r_0342: dihydroceramidase | ceramide-2 (C24) + H2O → lignoceric acid + phytosphingosine | endoplasmic reticulum | 3.5.1.- | YDC1 [YPL087W] | 10900202, 18296751
r_1006: sphingolipid long chain base kinase (phytosphingosine) | ATP + phytosphingosine → ADP + H+ + phytosphingosine 1-phosphate | endoplasmic reticulum | 2.7.1.91 | LCB5 [YLR260W] or LCB4 [YOR171C] | 18296751, 9677363
r_0921: Phytosphingosine phosphate lyase | phytosphingosine 1-phosphate → 2-hydroxyhexadecanal + O-phosphoethanolamine | endoplasmic reticulum | 4.1.2.27 | DPL1 [YDR294C] | 18296751, 9334171
r_1004: sphingoid base-phosphate phosphatase (phytosphingosine 1-phosphate) | H2O + phytosphingosine 1-phosphate → phosphate + phytosphingosine | endoplasmic reticulum | 3.1.3.- | LCB3 [YJL134W] or YSR3 [YKR053C] | 18296751, 9353337, 9419344
r_0260: ceramide-1 hydroxylase (24C) | ceramide-1 (C24) + H+ + NADPH + oxygen → ceramide-2' (C24) + H2O + NADP(+) | endoplasmic reticulum | 1.-.-.- | SCS7 [YMR272C] | 18296751, 9368039
r_0341: dihydroceramidase | cerotic acid + sphinganine ⇌ ceramide-1 (C26) + H2O | endoplasmic reticulum | 3.5.1.- | YDC1 [YPL087W] | 10900202, 18296751
r_0261: ceramide-1 hydroxylase (26C) | ceramide-1 (C26) + H+ + NADPH + oxygen → ceramide-2 (C26) + H2O + NADP(+) | endoplasmic reticulum | 1.-.-.- | SUR2 [YDR297W] | 18296751, 9368039
r_0268: ceramide-3 synthase (26C) | ceramide-2 (C26) + H+ + NADPH + oxygen → ceramide-3 (C26) + H2O + NADP(+) | endoplasmic reticulum | 1.-.-.- | SCS7 [YMR272C] | 18296751, 9368039
r_0270: ceramide-4 synthase (26C) | ceramide-3 (C26) + H+ + NADPH + oxygen → ceramide-4 (C26) + H2O + NADP(+) | endoplasmic reticulum | 1.-.-.- | SCS7 [YMR272C] | 18296751, 9368039
r_0343: dihydroceramidase | ceramide-2 (C26) + H2O → cerotic acid + phytosphingosine | endoplasmic reticulum | 3.5.1.- | YDC1 [YPL087W] | 10900202, 18296751
r_0262: ceramide-1 hydroxylase (26C) | ceramide-1 (C26) + H+ + NADPH + oxygen → ceramide-2' (C26) + H2O + NADP(+) | endoplasmic reticulum | 1.-.-.- | SCS7 [YMR272C] | 18296751, 9368039
r_0922: phytosphingosine synthesis | H+ + NADPH + oxygen + sphinganine → H2O + NADP(+) + phytosphingosine | endoplasmic reticulum | 1.-.-.- | SUR2 [YDR297W] | 18296751, 9368039
r_1007: sphingolipid long chain base kinase (sphinganine) | ATP + sphinganine → ADP + H+ + sphinganine 1-phosphate | endoplasmic reticulum | 2.7.1.91 | LCB5 [YLR260W] or LCB4 [YOR171C] | 18296751, 9677363
r_1003: sphinganine phosphate lyase | sphinganine 1-phosphate → hexadecanal + O-phosphoethanolamine | endoplasmic reticulum | 4.1.2.27 | DPL1 [YDR294C] | 18296751, 9334171
r_1005: sphingoid base-phosphate phosphatase (sphinganine 1-phosphatase) | H2O + sphinganine 1-phosphate → phosphate + sphinganine | endoplasmic reticulum | 3.1.3.- | LCB3 [YJL134W] or YSR3 [YKR053C] | 18296751, 9353337, 9419344
r_0596: IPS phospholipase C | H2O + mannosylinositol phosphorylceramide A (C24) → ceramide-1 (C24) + mannose-1D-myo-inositol 1-phosphate | endoplasmic reticulum | 3.1.4.- | ISC1 [YER019W] | 11006294, 18296751
r_0597: IPS phospholipase C | H2O + mannosylinositol phosphorylceramide A (C26) → ceramide-1 (C26) + mannose-1D-myo-inositol 1-phosphate | endoplasmic reticulum | 3.1.4.- | ISC1 [YER019W] | 11006294, 18296751
r_0598: IPS phospholipase C | H2O + mannosylinositol phosphorylceramide B' (C24) → ceramide-2' (C24) + mannose-1D-myo-inositol 1-phosphate | endoplasmic reticulum | 3.1.4.- | ISC1 [YER019W] | 11006294, 18296751
r_0599: IPS phospholipase C | H2O + mannosylinositol phosphorylceramide B' (C26) → ceramide-2' (C26) + mannose-1D-myo-inositol 1-phosphate | endoplasmic reticulum | 3.1.4.- | ISC1 [YER019W] | 11006294, 18296751
r_0600: IPS phospholipase C | H2O + mannosylinositol phosphorylceramide B (C24) → ceramide-2 (C24) + mannose-1D-myo-inositol 1-phosphate | endoplasmic reticulum | 3.1.4.- | ISC1 [YER019W] | 11006294, 18296751
r_0601: IPS phospholipase C | H2O + mannosylinositol phosphorylceramide B (C26) → ceramide-2 (C26) + mannose-1D-myo-inositol 1-phosphate | endoplasmic reticulum | 3.1.4.- | ISC1 [YER019W] | 11006294, 18296751
r_0602: IPS phospholipase C | H2O + mannosylinositol phosphorylceramide C (C24) → ceramide-3 (C24) + mannose-1D-myo-inositol 1-phosphate | endoplasmic reticulum | 3.1.4.- | ISC1 [YER019W] | 11006294, 18296751
r_0603: IPS phospholipase C | H2O + mannosylinositol phosphorylceramide C (C26) → ceramide-3 (C26) + mannose-1D-myo-inositol 1-phosphate | endoplasmic reticulum | 3.1.4.- | ISC1 [YER019W] | 11006294, 18296751
r_0604: IPS phospholipase C | H2O + mannosylinositol phosphorylceramide D (C24) → ceramide-4 (C24) + mannose-1D-myo-inositol 1-phosphate | endoplasmic reticulum | 3.1.4.- | ISC1 [YER019W] | 11006294, 18296751
r_0605: IPS phospholipase C | H2O + mannosylinositol phosphorylceramide D (C26) → ceramide-4 (C26) + mannose-1D-myo-inositol 1-phosphate | endoplasmic reticulum | 3.1.4.- | ISC1 [YER019W] | 11006294, 18296751
r_0606: IPS phospholipase C | H2O + inositol phosphomannosylinositol phosphoceramide A (C24) → ceramide-1 (C24) + mannose-(1D-myo-inositol 1-phosphate)2 | endoplasmic reticulum | 3.1.4.- | ISC1 [YER019W] | 11006294, 18296751
r_0607: IPS phospholipase C | H2O + inositol phosphomannosylinositol phosphoceramide A (C26) → ceramide-1 (C26) + mannose-(1D-myo-inositol 1-phosphate)2 | endoplasmic reticulum | 3.1.4.- | ISC1 [YER019W] | 11006294, 18296751
r_0608: IPS phospholipase C | H2O + inositol phosphomannosylinositol phosphoceramide B' (C24) → ceramide-2' (C24) + mannose-(1D-myo-inositol 1-phosphate)2 | endoplasmic reticulum | 3.1.4.- | ISC1 [YER019W] | 11006294, 18296751
r_0609: IPS phospholipase C | H2O + inositol phosphomannosylinositol phosphoceramide B' (C26) → ceramide-2' (C26) + mannose-(1D-myo-inositol 1-phosphate)2 | endoplasmic reticulum | 3.1.4.- | ISC1 [YER019W] | 11006294, 18296751
r_0610: IPS phospholipase C | H2O + inositol phosphomannosylinositol phosphoceramide B (C24) → ceramide-2 (C24) + mannose-(1D-myo-inositol 1-phosphate)2 | endoplasmic reticulum | 3.1.4.- | ISC1 [YER019W] | 11006294, 18296751
r_0611: IPS phospholipase C | H2O + inositol phosphomannosylinositol phosphoceramide B (C26) → ceramide-2 (C26) + mannose-(1D-myo-inositol 1-phosphate)2 | endoplasmic reticulum | 3.1.4.- | ISC1 [YER019W] | 11006294, 18296751
r_0612: IPS phospholipase C | H2O + inositol phosphomannosylinositol phosphoceramide C (C24) → ceramide-3 (C24) + mannose-(1D-myo-inositol 1-phosphate)2 | endoplasmic reticulum | 3.1.4.- | ISC1 [YER019W] | 11006294, 18296751
r_0613: IPS phospholipase C | H2O + inositol phosphomannosylinositol phosphoceramide C (C26) → ceramide-3 (C26) + mannose-(1D-myo-inositol 1-phosphate)2 | endoplasmic reticulum | 3.1.4.- | ISC1 [YER019W] | 11006294, 18296751
r_0614: IPS phospholipase C | H2O + inositol phosphomannosylinositol phosphoceramide D (C24) → ceramide-4 (C24) + mannose-(1D-myo-inositol 1-phosphate)2 | endoplasmic reticulum | 3.1.4.- | ISC1 [YER019W] | 11006294, 18296751
r_0615: IPS phospholipase C | H2O + inositol phosphomannosylinositol phosphoceramide D (C26) → ceramide-4 (C26) + mannose-(1D-myo-inositol 1-phosphate)2 | endoplasmic reticulum | 3.1.4.- | ISC1 [YER019W] | 11006294, 18296751
r_0616: IPS phospholipase C | H2O + inositol-P-ceramide A (C24) → 1D-myo-inositol 3-phosphate + ceramide-1 (C24) + 2 H+ | mitochondrion | 3.1.4.- | ISC1 [YER019W] | 17880915, 18296751
r_0617: IPS phospholipase C | H2O + inositol-P-ceramide A (C26) → 1D-myo-inositol 3-phosphate + ceramide-1 (C26) + 2 H+ | mitochondrion | 3.1.4.- | ISC1 [YER019W] | 17880915, 18296751
r_0618: IPS phospholipase C | H2O + inositol-P-ceramide B' (C24) → 1D-myo-inositol 3-phosphate + ceramide-2' (C24) + 2 H+ | mitochondrion | 3.1.4.- | ISC1 [YER019W] | 17880915, 18296751
r_0619: IPS phospholipase C | H2O + inositol-P-ceramide B' (C26) → 1D-myo-inositol 3-phosphate + ceramide-2' (C26) + 2 H+ | mitochondrion | 3.1.4.- | ISC1 [YER019W] | 17880915, 18296751
r_0620: IPS phospholipase C | H2O + inositol-P-ceramide B (C24) → 1D-myo-inositol 3-phosphate + ceramide-2 (C24) + 2 H+ | mitochondrion | 3.1.4.- | ISC1 [YER019W] | 17880915, 18296751
r_0621: IPS phospholipase C | H2O + inositol-P-ceramide B (C26) → 1D-myo-inositol 3-phosphate + ceramide-2 (C26) + 2 H+ | mitochondrion | 3.1.4.- | ISC1 [YER019W] | 17880915, 18296751
r_0622: IPS phospholipase C | H2O + inositol-P-ceramide C (C24) → 1D-myo-inositol 3-phosphate + ceramide-3 (C24) + 2 H+ | mitochondrion | 3.1.4.- | ISC1 [YER019W] | 17880915, 18296751
r_0623: IPS phospholipase C | H2O + inositol-P-ceramide C (C26) → 1D-myo-inositol 3-phosphate + ceramide-3 (C26) + 2 H+ | mitochondrion | 3.1.4.- | ISC1 [YER019W] | 17880915, 18296751
r_0624: IPS phospholipase C | H2O + inositol-P-ceramide D (C24) → 1D-myo-inositol 3-phosphate + ceramide-4 (C24) + 2 H+ | mitochondrion | 3.1.4.- | ISC1 [YER019W] | 17880915, 18296751
r_0625: IPS phospholipase C | H2O + inositol-P-ceramide D (C26) → 1D-myo-inositol 3-phosphate + ceramide-4 (C26) + 2 H+ | mitochondrion | 3.1.4.- | ISC1 [YER019W] | 17880915, 18296751
r_0626: IPS phospholipase C | H2O + mannosylinositol phosphorylceramide A (C24) → ceramide-1 (C24) + mannose-1D-myo-inositol 1-phosphate | mitochondrion | 3.1.4.- | ISC1 [YER019W] | 17880915, 18296751
r_0627: IPS phospholipase C | H2O + mannosylinositol phosphorylceramide A (C26) → ceramide-1 (C26) + mannose-1D-myo-inositol 1-phosphate | mitochondrion | 3.1.4.- | ISC1 [YER019W] | 17880915, 18296751
r_0628: IPS phospholipase C | H2O + mannosylinositol phosphorylceramide B' (C24) → ceramide-2' (C24) + mannose-1D-myo-inositol 1-phosphate | mitochondrion | 3.1.4.- | ISC1 [YER019W] | 17880915, 18296751
r_0629: IPS phospholipase C | H2O + mannosylinositol phosphorylceramide B' (C26) → ceramide-2' (C26) + mannose-1D-myo-inositol 1-phosphate | mitochondrion | 3.1.4.- | ISC1 [YER019W] | 17880915, 18296751
r_0630: IPS phospholipase C | H2O + mannosylinositol phosphorylceramide B (C24) → ceramide-2 (C24) + mannose-1D-myo-inositol 1-phosphate | mitochondrion | 3.1.4.- | ISC1 [YER019W] | 17880915, 18296751
r_0631: IPS phospholipase C | H2O + mannosylinositol phosphorylceramide B (C26) → ceramide-2 (C26) + mannose-1D-myo-inositol 1-phosphate | mitochondrion | 3.1.4.- | ISC1 [YER019W] | 17880915, 18296751
r_0632: IPS phospholipase C | H2O + mannosylinositol phosphorylceramide C (C24) → ceramide-3 (C24) + mannose-1D-myo-inositol 1-phosphate | mitochondrion | 3.1.4.- | ISC1 [YER019W] | 17880915, 18296751
r_0633: IPS phospholipase C | H2O + mannosylinositol phosphorylceramide C (C26) → ceramide-3 (C26) + mannose-1D-myo-inositol 1-phosphate | mitochondrion | 3.1.4.- | ISC1 [YER019W] | 17880915, 18296751
r_0634: IPS phospholipase C | H2O + mannosylinositol phosphorylceramide D (C24) → ceramide-4 (C24) + mannose-1D-myo-inositol 1-phosphate | mitochondrion | 3.1.4.- | ISC1 [YER019W] | 17880915, 18296751
r_0635: IPS phospholipase C | H2O + mannosylinositol phosphorylceramide D (C26) → ceramide-4 (C26) + mannose-1D-myo-inositol 1-phosphate | mitochondrion | 3.1.4.- | ISC1 [YER019W] | 17880915, 18296751
r_0636: IPS phospholipase C | H2O + inositol phosphomannosylinositol phosphoceramide A (C24) → ceramide-1 (C24) + mannose-(1D-myo-inositol 1-phosphate)2 | mitochondrion | 3.1.4.- | ISC1 [YER019W] | 17880915, 18296751
r_0637: IPS phospholipase C | H2O + inositol phosphomannosylinositol phosphoceramide A (C26) → ceramide-1 (C26) + mannose-(1D-myo-inositol 1-phosphate)2 | mitochondrion | 3.1.4.- | ISC1 [YER019W] | 17880915, 18296751
r_0638: IPS phospholipase C | H2O + inositol phosphomannosylinositol phosphoceramide B' (C24) → ceramide-2' (C24) + mannose-(1D-myo-inositol 1-phosphate)2 | mitochondrion | 3.1.4.- | ISC1 [YER019W] | 17880915, 18296751
r_0639: IPS phospholipase C | H2O + inositol phosphomannosylinositol phosphoceramide B' (C26) → ceramide-2' (C26) + mannose-(1D-myo-inositol 1-phosphate)2 | mitochondrion | 3.1.4.- | ISC1 [YER019W] | 17880915, 18296751
r_0640: IPS phospholipase C | H2O + inositol phosphomannosylinositol phosphoceramide B (C24) → ceramide-2 (C24) + mannose-(1D-myo-inositol 1-phosphate)2 | mitochondrion | 3.1.4.- | ISC1 [YER019W] | 17880915, 18296751
r_0641: IPS phospholipase C | H2O + inositol phosphomannosylinositol phosphoceramide B (C26) → ceramide-2 (C26) + mannose-(1D-myo-inositol 1-phosphate)2 | mitochondrion | 3.1.4.- | ISC1 [YER019W] | 17880915, 18296751
r_0642: IPS phospholipase C | H2O + inositol phosphomannosylinositol phosphoceramide C (C24) → ceramide-3 (C24) + mannose-(1D-myo-inositol 1-phosphate)2 | mitochondrion | 3.1.4.- | ISC1 [YER019W] | 17880915, 18296751
r_0643: IPS phospholipase C | H2O + inositol phosphomannosylinositol phosphoceramide C (C26) → ceramide-3 (C26) + mannose-(1D-myo-inositol 1-phosphate)2 | mitochondrion | 3.1.4.- | ISC1 [YER019W] | 17880915, 18296751
r_0644: IPS phospholipase C | H2O + inositol phosphomannosylinositol phosphoceramide D (C24) → ceramide-4 (C24) + mannose-(1D-myo-inositol 1-phosphate)2 | mitochondrion | 3.1.4.- | ISC1 [YER019W] | 17880915, 18296751
r_0645: IPS phospholipase C | H2O + inositol phosphomannosylinositol phosphoceramide D (C26) → ceramide-4 (C26) + mannose-(1D-myo-inositol 1-phosphate)2 | mitochondrion | 3.1.4.- | ISC1 [YER019W] | 17880915, 18296751
r_0646: IPS phospholipase C | H2O + inositol-P-ceramide A (C24) → 1D-myo-inositol 1-phosphate + ceramide-1 (C24) + 2 H+ | endoplasmic reticulum | 3.1.4.- | ISC1 [YER019W] | 11006294, 18296751
r_0647: IPS phospholipase C | H2O + inositol-P-ceramide A (C26) → 1D-myo-inositol 1-phosphate + ceramide-1 (C26) + 2 H+ | endoplasmic reticulum | 3.1.4.- | ISC1 [YER019W] | 11006294, 18296751
r_0648: IPS phospholipase C | H2O + inositol-P-ceramide B' (C24) → 1D-myo-inositol 1-phosphate + ceramide-2' (C24) + 2 H+ | endoplasmic reticulum | 3.1.4.- | ISC1 [YER019W] | 11006294, 18296751
r_0649: IPS phospholipase C | H2O + inositol-P-ceramide B' (C26) → 1D-myo-inositol 1-phosphate + ceramide-2' (C26) + 2 H+ | endoplasmic reticulum | 3.1.4.- | ISC1 [YER019W] | 11006294, 18296751
r_0650: IPS phospholipase C | H2O + inositol-P-ceramide B (C24) → 1D-myo-inositol 1-phosphate + ceramide-2 (C24) + 2 H+ | endoplasmic reticulum | 3.1.4.- | ISC1 [YER019W] | 11006294, 18296751
r_0651: IPS phospholipase C | H2O + inositol-P-ceramide B (C26) → 1D-myo-inositol 1-phosphate + ceramide-2 (C26) + 2 H+ | endoplasmic reticulum | 3.1.4.- | ISC1 [YER019W] | 11006294, 18296751
r_0652: IPS phospholipase C | H2O + inositol-P-ceramide C (C24) → 1D-myo-inositol 1-phosphate + ceramide-3 (C24) + 2 H+ | endoplasmic reticulum | 3.1.4.- | ISC1 [YER019W] | 11006294, 18296751
r_0653: IPS phospholipase C | H2O + inositol-P-ceramide C (C26) → 1D-myo-inositol 1-phosphate + ceramide-3 (C26) + 2 H+ | endoplasmic reticulum | 3.1.4.- | ISC1 [YER019W] | 11006294, 18296751
r_0654: IPS phospholipase C | H2O + inositol-P-ceramide D (C24) → 1D-myo-inositol 1-phosphate + ceramide-4 (C24) + 2 H+ | endoplasmic reticulum | 3.1.4.- | ISC1 [YER019W] | 11006294, 18296751
r_0655: IPS phospholipase C | H2O + inositol-P-ceramide D (C26) → 1D-myo-inositol 1-phosphate + ceramide-4 (C26) + 2 H+ | endoplasmic reticulum | 3.1.4.- | ISC1 [YER019W] | 11006294, 18296751
r_4295: 2-Propyn-1-al:NAD+ oxidoreductase | H2O + NAD + 2-Propynal ⇌ 2 H+ + NADH + Propynoate | cytoplasm | 1.2.1.3 | HFD1 [YMR110C] | -
r_4300: 3alpha,7alpha-Dihydroxy-5beta-cholestan-26-al:NAD+ oxidoreductase | H2O + NAD + 3alpha,7alpha-Dihydroxy-5beta-cholestan-26-al ⇌ 2 H+ + NADH + 3alpha,7alpha-Dihydroxy-5beta-cholestanate | cytoplasm | 1.2.1.3 | HFD1 [YMR110C] | -

Genes: TSC10, SUR2, SCS7, YDC1, ISC1, DPL1, LCB3, YSR3, LCB5, LCB4, HFD1